One subsystem of AGORA2 Enterococcus casseliflavus ATCC 12755, a genome-scale metabolic model of Enterococcus casseliflavus ATCC 12755, version 2.01: 61 reactions and 37 genes.

1. 2,3-Cyclic UMP 3-nucleotidohydrolase, EC 3.1.4.16
   2,3-cyclic UMP(1-) + H2O → 3-UMP(2-) + H+  (cytosol)
   Genes: g.3600.peg.2879

2. 2,3-Cyclic CMP 3-nucleotidohydrolase, EC 3.1.4.16
   2,3-Cyclic CMP + H2O → 3-cmp + H+  (cytosol)
   Genes: g.3600.peg.2879

3. 2,3-Cyclic AMP 3-nucleotidohydrolase, EC 3.1.4.16
   2,3-Cyclic AMP + H2O → 3-AMP(2-) + H+  (cytosol)
   Genes: g.3600.peg.2879

4. 2,3-Cyclic GMP 3-nucleotidohydrolase, EC 3.1.4.16
   2,3-Cyclic GMP + H2O → 3-GMP + H+  (cytosol)
   Genes: g.3600.peg.2879

5. deoxycytidine kinase, EC 2.7.1.74
   ATP + Deoxycytidine ⇌ ADP + dCMP + H+  (cytosol)

6. Cytidylate Kinase (dCMP), EC 2.7.4.13, 2.7.4.14, 2.7.4.25
   ATP + dCMP ⇌ ADP + dCDP  (cytosol)
   Genes: g.3600.peg.1308

7. adenylate kinase (dCTP)
   AMP + dCTP ⇌ ADP + dCDP  (cytosol)
   Genes: 888066.3.1370_17.peg or 888066.3.3332_17.peg

8. Adenylate Kinase, EC 2.7.4.3
   AMP + ATP ⇌ 2 ADP  (cytosol)
   Genes: 888066.3.1370_17.peg or 888066.3.3332_17.peg

9. adenylate kinase (dTTP)
   AMP + dTTP ⇌ ADP + dTDP  (cytosol)
   Genes: 888066.3.1370_17.peg or 888066.3.3332_17.peg

10. Adentylate Kinase (GTP), EC 2.7.4.10, 2.7.4.4
   AMP + GTP ⇌ ADP + GDP  (cytosol)
   Genes: 888066.3.1370_17.peg or 888066.3.3332_17.peg

11. Adenylate Cyclase, EC 4.6.1.1
   ATP → 3,5-cyclic AMP(1-) + Diphosphate  (cytosol)
   Genes: g.3600.peg.1943 or g.3600.peg.1943

12. 3, 5-Cyclic-Nucleotide Phosphodiesterase, EC 3.1.4.17, 3.1.4.53
   3,5-cyclic AMP(1-) + H2O → AMP + H+  (cytosol)
   Genes: g.3600.peg.2459

13. Adenosine Kinase, EC 2.7.1.20, 2.7.1.74
   Adenosine + ATP → ADP + AMP + H+  (cytosol)
   Genes: g.3600.peg.686

14. ADPribose Diphosphatase, EC 3.6.1.13
   ADPribose + H2O → AMP + 2 H+ + alpha-D-Ribose 5-phosphate  (cytosol)
   Genes: g.3600.peg.2118 or g.3600.peg.257

15. 3, 5-Bisphosphate Nucleotidase, EC 3.1.3.7, 3.1.3.97
   H2O + adenosine 3,5-bismonophosphate(4-) → AMP + phosphate  (cytosol)

16. CTP Synthase (NH3), EC 6.3.4.2
   ATP + Ammonium + UTP → ADP + CTP + 2 H+ + phosphate  (cytosol)
   Genes: g.3600.peg.169 or g.3600.peg.2691

17. adenylate kinase (CTP)
   AMP + CTP ⇌ ADP + CDP  (cytosol)
   Genes: 888066.3.1370_17.peg or 888066.3.3332_17.peg

18. Cytidylate Kinase (CMP), EC 2.7.4.14, 2.7.4.25
   ATP + CMP ⇌ ADP + CDP  (cytosol)
   Genes: g.3600.peg.1308

19. Ribonucleoside-Diphosphate Reductase (CDP), EC 1.17.4.1
   CDP + Reduced thioredoxin → dCDP + H2O + Oxidized thioredoxin  (cytosol)
   Genes: g.3600.peg.2228 and g.3600.peg.2839 and g.3600.peg.2606

20. ribonucleoside-triphosphate reductase (CTP), EC 1.17.4.2
   CTP + Reduced thioredoxin → dCTP + H2O + Oxidized thioredoxin  (cytosol)
   Genes: g.3600.peg.1643

21. ATPcytidine 5-Phosphotransferase, EC 2.7.1.213, 2.7.1.48
   ATP + Cytidine → ADP + CMP + H+  (cytosol)
   Genes: g.3600.peg.2331

22. cytidine kinase (GTP), EC 2.7.1.213, 2.7.1.48
   Cytidine + GTP → CMP + GDP + H+  (cytosol)
   Genes: g.3600.peg.2331

23. ITPcytidine 5-phosphotransferase, EC 2.7.4.14
   Cytidine + ITP(3-) → CMP + H+ + IDP(3-)  (cytosol)
   Genes: g.3600.peg.1308

24. UTPcytidine 5-phosphotransferase, EC 2.7.1.48
   Cytidine + UTP → CMP + H+ + UDP  (cytosol)
   Genes: g.3600.peg.2331

25. Deoxyadenosine Deaminase, EC 3.5.4.4
   2-deoxyadenosine + H2O + H+ → Deoxyinosine + Ammonium  (cytosol)
   Genes: g.3600.peg.2637

26. Deoxyadenosine Kinase, EC 2.7.1.145, 2.7.1.74, 2.7.1.76
   ATP + 2-deoxyadenosine → ADP + dAMP(2-) + H+  (cytosol)
   Genes: (g.3600.peg.2241 or g.3600.peg.2026 or g.3600.peg.2282) and (g.3600.peg.2282 or g.3600.peg.2026 or g.3600.peg.2241)

27. ATP:AMP Phosphotransferase Ec:2.7.4.11
   ATP + dAMP(2-) ⇌ ADP + dADP  (cytosol)
   Genes: g.3600.peg.373 or g.3600.peg.2039

28. adenylate kinase (dATP)
   AMP + dATP ⇌ ADP + dADP  (cytosol)
   Genes: 888066.3.1370_17.peg or 888066.3.3332_17.peg

29. guanylate kinase (GMPdATP), EC 2.7.4.8
   dATP + GMP ⇌ dADP + GDP  (cytosol)
   Genes: g.3600.peg.1301

30. Deoxyuridine Kinase (ATP:Deoxyuridine), EC 2.7.1.145, 2.7.1.21
   ATP + Deoxyuridine → ADP + dUMP + H+  (cytosol)
   Genes: g.3600.peg.2557

31. Thymidylate Synthase, EC 2.1.1.45
   dUMP + 5,10-Methylenetetrahydrofolate → 7,8-Dihydrofolate + dTMP  (cytosol)
   Genes: 888066.3.2364_20.peg

32. DTMP Kinase, EC 2.7.4.12, 2.7.4.13, 2.7.4.9
   ATP + dTMP → ADP + dTDP  (cytosol)
   Genes: g.3600.peg.1336

33. ATP:dUMP Phosphotransferase, EC 3.2.1.18
   ATP + dUMP ⇌ ADP + dUDP  (cytosol)
   Genes: g.3600.peg.1301

34. adenylate kinase (dUTP)
   AMP + dUTP ⇌ ADP + dUDP  (cytosol)
   Genes: 888066.3.1370_17.peg or 888066.3.3332_17.peg

35. Deoxyuridine Phosphorylase, EC 2.4.2.1, 2.4.2.2, 2.4.2.3, 2.4.2.4
   Deoxyuridine + phosphate ⇌ 2-Deoxy-D-ribose 1-phosphate + uracil  (cytosol)
   Genes: (g.3600.peg.298 or g.3600.peg.612) or g.3600.peg.814

36. Guanosine ribohydrolase, EC 3.2.2.1
   Guanosine + H2O → Guanine + D-ribose  (cytosol)
   Genes: g.3600.peg.1931

37. Inosine hydrolase, EC 3.2.2.8
   H2O + Inosine → Hypoxanthine + D-ribose  (cytosol)
   Genes: g.3600.peg.1931

38. 3, 5-Cyclic-Nucleotide Phosphodiesterase, EC 3.1.4.17, 3.1.4.35
   3,5-cyclic GMP(1-) + H2O → GMP + H+  (cytosol)
   Genes: g.3600.peg.2459

39. Guanylate Kinase (GMP:ATP), EC 2.7.4.8
   ATP + GMP ⇌ ADP + GDP  (cytosol)
   Genes: g.3600.peg.1301 or g.3600.peg.1301

40. GMP Reductase, EC 1.7.1.7
   GMP + 2 H+ + NADPH → IMP + NADP+ + Ammonium  (cytosol)
   Genes: 888066.3.2078.peg

41. Adenylosuccinate Synthase, EC 6.3.4.4
   L-aspartate + GTP + IMP → N6-(1,2-Dicarboxyethyl)-AMP + GDP + 2 H+ + phosphate  (cytosol)
   Genes: 888066.3.1643.peg

42. IMP Dehydrogenase, EC 1.1.1.205
   H2O + IMP + NAD+ → H+ + NADH + Xanthosine 5-phosphate  (cytosol)
   Genes: 888066.3.1421_19.peg

43. GMP Synthase, EC 6.3.5.2
   ATP + L-glutamine + H2O + Xanthosine 5-phosphate → AMP + L-glutamate + GMP + 2 H+ + Diphosphate  (cytosol)
   Genes: 888066.3.1677_17.peg

44. Purine-Nucleoside Phosphorylase (Adenosine), EC 2.4.2.1
   Adenosine + phosphate ⇌ Adenine + alpha-D-Ribose 1-phosphate  (cytosol)
   Genes: g.3600.peg.298 or g.3600.peg.612

45. Purine-Nucleoside Phosphorylase (Xanthosine), EC 2.4.2.-, 2.4.2.1
   phosphate + xanthosine ⇌ alpha-D-Ribose 1-phosphate + Xanthine  (cytosol)
   Genes: g.3600.peg.298 or g.3600.peg.612

46. Ribonucleoside-Diphosphate Reductase (ADP), EC 1.17.4.1
   ADP + Reduced thioredoxin → dADP + H2O + Oxidized thioredoxin  (cytosol)
   Genes: g.3600.peg.2839 and g.3600.peg.2606 and g.3600.peg.2228

47. Ribonucleoside-Diphosphate Reductase (GDP), EC 1.17.4.1
   GDP + Reduced thioredoxin → dGDP + H2O + Oxidized thioredoxin  (cytosol)
   Genes: g.3600.peg.2228 and g.3600.peg.2606 and g.3600.peg.2839

48. adenylate kinase (dGTP)
   AMP + dGTP ⇌ ADP + dGDP  (cytosol)
   Genes: 888066.3.1370_17.peg or 888066.3.3332_17.peg

49. Deoxyguanylate Kinase (dGMP:ATP), EC 2.7.4.12, 2.7.4.13, 2.7.4.8
   ATP + dGMP ⇌ ADP + dGDP  (cytosol)
   Genes: g.3600.peg.1301 or g.3600.peg.1301

50. Ribonucleoside-Diphosphate Reductase (UDP), EC 1.17.4.1
   Reduced thioredoxin + UDP → dUDP + H2O + Oxidized thioredoxin  (cytosol)
   Genes: g.3600.peg.2606 and g.3600.peg.2839 and g.3600.peg.2228

51. ribonucleoside-triphosphate reductase (ATP), EC 1.17.4.2
   ATP + Reduced thioredoxin → dATP + H2O + Oxidized thioredoxin  (cytosol)
   Genes: g.3600.peg.1643

52. ribonucleoside-triphosphate reductase (GTP), EC 1.17.4.2
   GTP + Reduced thioredoxin → dGTP + H2O + Oxidized thioredoxin  (cytosol)
   Genes: g.3600.peg.1643

53. Nucleoside triphosphate tripolyhydrolase, EC 3.1.5.1
   dGTP + H2O → Deoxyguanosine + triphosphate(5-)  (cytosol)
   Genes: g.3600.peg.2615

54. ATP:Deoxyguanosine 5-Phosphotransferase, EC 2.7.1.113
   ATP + Deoxyguanosine → ADP + dGMP + H+  (cytosol)
   Genes: ((g.3600.peg.2026 or g.3600.peg.2241 or g.3600.peg.2282) and (g.3600.peg.2026 or g.3600.peg.2241 or g.3600.peg.2282)) or (g.3600.peg.2026 or g.3600.peg.2241 or g.3600.peg.2282)

55. adenylate kinase (Inorganic triphosphate), EC 2.7.4.3
   AMP + triphosphate(5-) ⇌ ADP + Diphosphate  (cytosol)
   Genes: g.3600.peg.2039 or g.3600.peg.373

56. ribonucleoside-triphosphate reductase (UTP), EC 1.17.4.2
   Reduced thioredoxin + UTP → dUTP + H2O + Oxidized thioredoxin  (cytosol)
   Genes: g.3600.peg.1643

57. Thymidine Kinase (ATP:Thymidine), EC 2.7.1.145, 2.7.1.21
   ATP + Thymidine → ADP + dTMP + H+  (cytosol)
   Genes: g.3600.peg.2557

58. UMP Kinase, EC 2.7.4.14, 2.7.4.22, 2.7.4.4
   ATP + UMP ⇌ ADP + UDP  (cytosol)
   Genes: 888066.3.peg.2440

59. Uridine triphosphate:AMP phosphotransferase, EC 2.7.4.10
   AMP + UTP ⇌ ADP + UDP  (cytosol)
   Genes: 888066.3.1370_17.peg or 888066.3.3332_17.peg

60. Guanosine Aminohydrolase, EC 3.5.4.15
   Guanosine + H2O + H+ ⇌ Ammonium + xanthosine  (cytosol)
   Genes: g.3600.peg.1920

61. Xanthosine hydrolase, EC 3.2.2.8
   H2O + xanthosine → D-ribose + Xanthine  (cytosol)
   Genes: g.3600.peg.1931

Genes: g.3600.peg.2879, 888066.3.1370_17.peg, 888066.3.3332_17.peg, g.3600.peg.2039, g.3600.peg.373, g.3600.peg.1943, g.3600.peg.686, g.3600.peg.2118, g.3600.peg.257, 888066.3.1643.peg, g.3600.peg.169, g.3600.peg.2691, g.3600.peg.2331, g.3600.peg.1308, g.3600.peg.2637, g.3600.peg.2241, g.3600.peg.2026, g.3600.peg.2282, g.3600.peg.1301, g.3600.peg.1336, g.3600.peg.2557, g.3600.peg.298, g.3600.peg.612, g.3600.peg.814, 888066.3.2078.peg, 888066.3.1677_17.peg, g.3600.peg.1931, 888066.3.1421_19.peg, g.3600.peg.2615, g.3600.peg.2459, g.3600.peg.2839, g.3600.peg.2606, g.3600.peg.2228, g.3600.peg.1643, 888066.3.2364_20.peg, 888066.3.peg.2440, g.3600.peg.1920

Subsystem: Nucleotide interconversion